Selenocompound metabolism in Natronobacterium gregoryi (strain ATCC 43098 / CCM 3738 / NCIMB 2189 / SP2)
Subsystem of Path2Models BMID000000142091, a genome-scale metabolic model of Natronobacterium gregoryi (strain ATCC 43098 / CCM 3738 / NCIMB 2189 / SP2). It holds 6 reactions and 7 genes.
The model assigns no subsystems; reactions are grouped by the KEGG pathway of their KEGG reaction, so a group may be only a fragment of its pathway. Arrows are two-way because the pipeline did not curate directions.

- 2 H(+) + 3 H2O + 3 NADP(+) + hydrogen selenide <=> 5 H(+) + selenous acid + 3 NADPH in the intracellular. Hydrogen selenide:NADP+ oxidoreductase (EC 1.8.1.2, 1.8.1.9), encoded by NATGR_RS03100 [Natgr_0643] or NATGR_RS15310 [Natgr_3154] or grxC [Natgr_3698].
- diphosphate(3-) + AMP + Sem-tRNA(Met) <=> L-selenomethionine + ATP + tRNA(Met) in the intracellular. Selenomethionine:tRNAMet ligase (AMP-forming) (EC 6.1.1.10), encoded by metG [Natgr_0647].
- 5 H(+) + L-selenomethionine + tetrahydropteroyltri-L-glutamate(4-) <=> 5 H(+) + selenohomocysteine + 5-methyltetrahydropteroyltri-L-glutamate(4-) in the intracellular. 5-methyltetrahydropteroyltri-L-glutamate:L-selenohomocysteine Se-methyltransferase (EC 2.1.1.13, 2.1.1.14), encoded by NATGR_RS10450 [Natgr_2139] or NATGR_RS10455 [Natgr_2140].
- H(+) + L-alanine zwitterion + an oxidized electron acceptor + hydrogen selenide <=> AH2 + L-selenocysteine zwitterion in the intracellular. L-selenocysteine selenide-lyase (L-alanine-forming) (EC 4.4.1.16), encoded by NATGR_RS07420 [Natgr_1522].
- H2O + Se-methyl-L-selenocysteine zwitterion <=> NH4(+) + pyruvate + methylselenol in the intracellular. Se-methyl-L-selenocysteine methaneselenol-lyase (deaminating; pyruvate-forming) (EC 4.4.1.16), encoded by NATGR_RS07420 [Natgr_1522].
- 2 H2O + 2 NADP(+) + methylselenol <=> 2 H(+) + Methylselenic acid + 2 NADPH in the intracellular. methaneselenol:NADP+ oxidoreductase (EC 1.8.1.9), encoded by NATGR_RS03100 [Natgr_0643] or NATGR_RS15310 [Natgr_3154] or grxC [Natgr_3698].